Cardiolipin Biosynthesis CL(8:0/16:0/19:0/24:0) (SMP0684261)

Organism: Rattus norvegicus
Category: Metabolite Pathway / Metabolic
Propagated by homology from SMP0234451

Description
Cardiolipin (CL) is an important component of the inner mitochondrial membrane where it constitutes about 20% of the total lipid composition. It is essential for the optimal function of numerous enzymes that are involved in mitochondrial energy metabolism (Wikipedia). Cardiolipin biosynthesis occurs mainly in the mitochondria, but there also exists an alternative synthesis route for CDP-diacylglycerol that takes place in the endoplasmic reticulum. This second route may supplement this pathway. All membrane-localized enzymes are coloured dark green in the image. First, dihydroxyacetone phosphate (or glycerone phosphate) from glycolysis is used by the cytosolic enzyme glycerol-3-phosphate dehydrogenase [NAD(+)] to synthesize sn-glycerol 3-phosphate. Second, the mitochondrial outer membrane enzyme glycerol-3-phosphate acyltransferase esterifies an acyl-group to the sn-1 position of sn-glycerol 3-phosphate to form 1-acyl-sn-glycerol 3-phosphate (lysophosphatidic acid or LPA). Third, the enzyme 1-acyl-sn-glycerol-3-phosphate acyltransferase converts LPA into phosphatidic acid (PA or 1,2-diacyl-sn-glycerol 3-phosphate) by esterifying an acyl-group to the sn-2 position of the glycerol backbone. PA is then transferred to the inner mitochondrial membrane to continue cardiolipin synthesis. Fourth, magnesium-dependent phosphatidate cytidylyltransferase catalyzes the conversion of PA into CDP-diacylglycerol. Fifth, CDP-diacylglycerol--glycerol-3-phosphate 3-phosphatidyltransferase synthesizes phosphatidylglycerophosphate (PGP). Sixth, phosphatidylglycerophosphatase and protein-tyrosine phosphatase dephosphorylates PGP to form phosphatidylglycerol (PG). Last, cardiolipin synthase catalyzes the synthesis of cardiolipin by transferring a phosphatidyl group from a second CDP-diacylglycerol to PG. It requires a divalent metal cation cofactor.

References
PMID 15057822, PMID 22673903, PMID 15489334, PMID 15632090